tRNA charging in Acinetobacter baumannii AYE
Subsystem of iCN652 (dxg-9527/mqc), a genome-scale metabolic model of Acinetobacter baumannii AYE. It holds 19 reactions and 22 genes.
The model file names no subsystems; reactions are grouped by the subsystem or pathway that their identifiers have in BiGG, VMH, KEGG or MetaCyc, so a group may be only a fragment of its pathway.

1. Glutaminyl-tRNA synthetase, EC 6.1.1.18
   ATP C10H12N5O13P3 + L-Glutamine + TRNA(Gln) -> AMP C10H12N5O7P + L-Glutaminyl-tRNA(Gln) + Diphosphate  (cytosol)
   Genes: ABAYE1455

2. Aspartyl-tRNA synthetase, EC 6.1.1.12, 6.1.1.23
   L-Aspartate + ATP C10H12N5O13P3 + TRNA(Asp) -> AMP C10H12N5O7P + L-Aspartyl-tRNA(Asp) + Diphosphate  (cytosol)
   Genes: ABAYE0588

3. Alanyl-tRNA synthetase, EC 6.1.1.7
   L-Alanine + ATP C10H12N5O13P3 + TRNA(Ala) <-> L-Alanyl-tRNA(Ala) + AMP C10H12N5O7P + Diphosphate  (cytosol)
   Genes: ABAYE2595

4. Threonyl-tRNA synthetase, EC 6.1.1.3
   ATP C10H12N5O13P3 + L-Threonine + TRNA(Thr) -> AMP C10H12N5O7P + Diphosphate + L-Threonyl-tRNA(Thr)  (cytosol)
   Genes: ABAYE3169

5. Seryl-tRNA synthetase, EC 6.1.1.11
   ATP C10H12N5O13P3 + L-Serine + TRNA(Ser) -> AMP C10H12N5O7P + Diphosphate + L-Seryl-tRNA(Ser)  (cytosol)
   Genes: ABAYE0757

6. Glycyl-tRNA synthetase, EC 6.1.1.14
   ATP C10H12N5O13P3 + Glycine + TRNA(Gly) -> AMP C10H12N5O7P + Glycyl-tRNA(Gly) + Diphosphate  (cytosol)
   Genes: ABAYE0367 and ABAYE0368

7. Methionyl-tRNA synthetase, EC 6.1.1.10
   ATP C10H12N5O13P3 + L-Methionine + TRNA(Met) -> AMP C10H12N5O7P + L-Methionyl-tRNA (Met) + Diphosphate  (cytosol)
   Genes: ABAYE3031

8. Methionyl-tRNA formyltransferase, EC 2.1.2.9
   10-Formyltetrahydrofolate + L-Methionyl-tRNA (Met) -> N-Formylmethionyl-tRNA + H+ + 5,6,7,8-Tetrahydrofolate  (cytosol)
   Genes: ABAYE0022

9. Cysteinyl-tRNA synthetase, EC 6.1.1.15, 6.1.1.16
   ATP C10H12N5O13P3 + L-Cysteine + TRNA(Cys) -> AMP C10H12N5O7P + L-Cysteinyl-tRNA(Cys) + Diphosphate  (cytosol)
   Genes: ABAYE2493

10. Leucyl-tRNA synthetase, EC 6.1.1.4
   ATP C10H12N5O13P3 + L-Leucine + TRNA(Leu) -> AMP C10H12N5O7P + L-Leucyl-tRNA(Leu) + Diphosphate  (cytosol)
   Genes: ABAYE3244

11. Valyl-tRNA synthetase, EC 6.1.1.9
   ATP C10H12N5O13P3 + TRNA(Val) + L-Valine -> AMP C10H12N5O7P + Diphosphate + L-Valyl-tRNA(Val)  (cytosol)
   Genes: ABAYE0740

12. Isoleucyl-tRNA synthetase, EC 6.1.1.5
   ATP C10H12N5O13P3 + L-Isoleucine + TRNA(Ile) -> AMP C10H12N5O7P + L-Isoleucyl-tRNA(Ile) + Diphosphate  (cytosol)
   Genes: ABAYE3852

13. Lysyl-tRNA synthetase, EC 6.1.1.6
   ATP C10H12N5O13P3 + L-Lysine + TRNA(Lys) -> AMP C10H12N5O7P + L-Lysine-tRNA (Lys) + Diphosphate  (cytosol)
   Genes: ABAYE0854 or ABAYE2794

14. Arginyl-tRNA synthetase, EC 6.1.1.19
   L-Arginine + ATP C10H12N5O13P3 + TRNA(Arg) <-> AMP C10H12N5O7P + L-Arginyl-tRNA(Arg) + Diphosphate  (cytosol)
   Genes: ABAYE3732

15. Prolyl-tRNA synthetase, EC 6.1.1.15
   ATP C10H12N5O13P3 + L-Proline + TRNA(Pro) -> AMP C10H12N5O7P + Diphosphate + L-Prolyl-tRNA(Pro)  (cytosol)
   Genes: ABAYE0663

16. Histidyl-tRNA synthetase, EC 6.1.1.21
   ATP C10H12N5O13P3 + L-Histidine + TRNA(His) -> AMP C10H12N5O7P + L-Histidyl-tRNA(His) + Diphosphate  (cytosol)
   Genes: ABAYE3262

17. Tryptophanyl-tRNA synthetase, EC 6.1.1.2
   ATP C10H12N5O13P3 + TRNA(Trp) + L-Tryptophan -> AMP C10H12N5O7P + Diphosphate + L-Tryptophanyl-tRNA(Trp)  (cytosol)
   Genes: ABAYE0788

18. Phenylalanyl-tRNA synthetase, EC 6.1.1.20
   ATP C10H12N5O13P3 + L-Phenylalanine + TRNA(Phe) -> AMP C10H12N5O7P + L-Phenylalanyl-tRNA(Phe) + Diphosphate  (cytosol)
   Genes: ABAYE3159 and ABAYE3160

19. Tyrosyl-tRNA synthetase, EC 6.1.1.1
   ATP C10H12N5O13P3 + TRNA(Tyr) + L-Tyrosine -> AMP C10H12N5O7P + Diphosphate + L-Tyrosyl-tRNA(Tyr)  (cytosol)
   Genes: ABAYE0014